De Novo Triacylglycerol Biosynthesis TG(21:0/a-13:0/20:0) (SMP0035527, PW036429)

Organism: Homo sapiens
Category: Metabolic

Steps:
1. NADH + Dihydroxyacetone phosphate + Hydrogen Ion => NAD + Glycerol 3-phosphate; catalyst: Glycerol-3-phosphate dehydrogenase [NAD(+)], cytoplasmic (GPD1)
2. Heneicosanoyl-CoA + Glycerol 3-phosphate => Coenzyme A + LPA(21:0/0:0); catalyst: Glycerol-3-phosphate acyltransferase 1, mitochondrial (GPAM)
3. Anteisotridecanoyl-CoA + LPA(21:0/0:0) => Coenzyme A + PA(21:0/a-13:0); catalyst: 1-acyl-sn-glycerol-3-phosphate acyltransferase alpha (AGPAT1)
4. Water + PA(21:0/a-13:0) => DG(21:0/a-13:0/0:0) + Phosphate; catalyst: Phosphatidate phosphatase LPIN1 (LPIN1)
5. DG(21:0/a-13:0/0:0) + Eicosanoyl-CoA => Coenzyme A + TG(21:0/a-13:0/20:0); catalyst: Diacylglycerol O-acyltransferase 1 (DGAT1)

Linked pathways:
Glycolysis via Dihydroxyacetone phosphate

Proteins:
Glycerol-3-phosphate acyltransferase 1, mitochondrial (GPAM, Q9HCL2); Glycerol-3-phosphate dehydrogenase [NAD(+)], cytoplasmic (GPD1, P21695); 1-acyl-sn-glycerol-3-phosphate acyltransferase alpha (AGPAT1, Q99943); Diacylglycerol O-acyltransferase 1 (DGAT1, O75907); Phosphatidate phosphatase LPIN1 (LPIN1, Q14693)

Metabolites:
Anteisotridecanoyl-CoA; Coenzyme A; DG(21:0/a-13:0/0:0); Dihydroxyacetone phosphate; Eicosanoyl-CoA; Glycerol 3-phosphate; Heneicosanoyl-CoA; Hydrogen Ion; LPA(21:0/0:0); NAD; NADH; PA(21:0/a-13:0); Phosphate; TG(21:0/a-13:0/20:0); Water

Summary:
A triglyceride (TG, triacylglycerol, TAG, or triacylglyceride) is an ester derived from glycerol and three fatty acids. Triglycerides are the main constituents of body fat in humans and other animals, as well as vegetable fat. They are also present in the blood to enable the bidirectional transference of adipose fat and blood glucose from the liver, and are a major component of human skin oils. (Wikipedia) De novo biosynthesis of triglycerides is also known as the phosphatidic acid pathway, and it is mainly associated with the liver and adipose tissue. All membrane-localized enzymes are coloured dark green in the image. First, dihydroxyacetone phosphate (or glycerone phosphate) from glycolysis is used by the cytosolic enzyme glycerol-3-phosphate dehydrogenase [NAD(+)] to synthesize sn-glycerol 3-phosphate. Second, the mitochondrial outer membrane enzyme glycerol-3-phosphate acyltransferase esterifies an acyl-group to the sn-1 position of sn-glycerol 3-phosphate to form 1-acyl-sn-glycerol 3-phosphate (lysophosphatidic acid or LPA). The next three steps are localized to the endoplasmic reticulum membrane. The enzyme 1-acyl-sn-glycerol-3-phosphate acyltransferase converts LPA into phosphatidic acid (1,2-diacyl-sn-glycerol 3-phosphate) by esterifying an acyl-group to the sn-2 position of the glycerol backbone. Next, magnesium-dependent phosphatidate phosphatase catalyzes the conversion of phosphatidic acid into diacylglycerol. Last, the enzyme diacylglycerol O-acyltransferase synthesizes triacylglycerol from diacylglycerol and a fatty acyl-CoA.

References:
PMID 18238778, PMID 21873652, PMID 16214399, PMID 8944226, PMID 24549054, PMID 7772607, PMID 14702039, PMID 17974005